Pathway: Nucleotide metabolism - Agaricus bisporus var. burnettii JB137-S8
KEGG pathway abp01232
Organism: Agaricus bisporus var. burnettii JB137-S8 (Eukaryotes > Fungi > Basidiomycetes > Agaricomycetes)
Derived from the reference map by orthology, which does not show that the pathway is active here.
Class: Pathway map

Deoxyribonucleotide biosynthesis, ADP/GDP/CDP/UDP => dATP/dGTP/dCTP/dUTP (module M00053, complete in this genome)
1. ADP => dADP. dADP + Thioredoxin disulfide + H2O <=> Thioredoxin + ADP (R02017, EC 1.17.4.1). Catalysed by ribonucleoside-diphosphate reductase subunit M1: AGABI1DRAFT_58613 (AGABI1DRAFT58613); ribonucleoside-diphosphate reductase subunit M2: AGABI1DRAFT_113579 (AGABI1DRAFT113579), AGABI1DRAFT_39266 (AGABI1DRAFT39266).
2. dADP <=> dATP. ATP + dADP <=> ADP + dATP (R01137, EC 2.7.4.6). Catalysed by nucleoside-diphosphate kinase: AGABI1DRAFT_82677 (AGABI1DRAFT82677).
3. New starting compound: GDP => dGDP. dGDP + Thioredoxin disulfide + H2O <=> GDP + Thioredoxin (R02019, EC 1.17.4.1). Catalysed by ribonucleoside-diphosphate reductase subunit M1: AGABI1DRAFT_58613; ribonucleoside-diphosphate reductase subunit M2: AGABI1DRAFT_113579, AGABI1DRAFT_39266.
4. dGDP <=> dGTP. ATP + dGDP <=> ADP + dGTP (R01857, EC 2.7.4.6). Catalysed by nucleoside-diphosphate kinase: AGABI1DRAFT_82677.
5. New starting compound: CDP => dCDP. dCDP + Thioredoxin disulfide + H2O <=> Thioredoxin + CDP (R02024, EC 1.17.4.1). Catalysed by ribonucleoside-diphosphate reductase subunit M1: AGABI1DRAFT_58613; ribonucleoside-diphosphate reductase subunit M2: AGABI1DRAFT_113579, AGABI1DRAFT_39266.
6. dCDP <=> dCTP. ATP + dCDP <=> ADP + dCTP (R02326, EC 2.7.4.6). Catalysed by nucleoside-diphosphate kinase: AGABI1DRAFT_82677.
7. New starting compound: UDP <=> dUDP. dUDP + Thioredoxin disulfide + H2O <=> Thioredoxin + UDP (R02018, EC 1.17.4.1). Catalysed by ribonucleoside-diphosphate reductase subunit M1: AGABI1DRAFT_58613; ribonucleoside-diphosphate reductase subunit M2: AGABI1DRAFT_113579, AGABI1DRAFT_39266.
8. dUDP <=> dUTP. ATP + dUDP <=> ADP + dUTP (R02331, EC 2.7.4.6). Catalysed by nucleoside-diphosphate kinase: AGABI1DRAFT_82677.

Pyrimidine deoxyribonucleotide biosynthesis, UDP => dTTP (module M00938, complete in this genome)
1. UDP <=> dUDP. Reaction R02018 (AGABI1DRAFT_58613, AGABI1DRAFT_113579, AGABI1DRAFT_39266), as in step 7 of module M00053.
2. dUDP <=> dUTP. Reaction R02331 (AGABI1DRAFT_82677), as in step 8 of module M00053.
3. dUTP => dUMP. dUTP + H2O <=> dUMP + Diphosphate (R02100, EC 3.6.1.23). Catalysed by dUTP diphosphatase: AGABI1DRAFT_113618 (AGABI1DRAFT113618).
4. dUMP => dTMP. dUMP + 5,10-Methylenetetrahydrofolate <=> Dihydrofolate + dTMP (R02101, EC 2.1.1.45). Catalysed by thymidylate synthase: AGABI1DRAFT_114552 (AGABI1DRAFT114552).
5. dTMP => dTDP. ATP + dTMP <=> ADP + dTDP (R02094, EC 2.7.4.9). Catalysed by dTMP kinase: AGABI1DRAFT_79501 (AGABI1DRAFT79501).
6. dTDP <=> dTTP. ATP + dTDP <=> ADP + dTTP (R02093, EC 2.7.4.6). Catalysed by nucleoside-diphosphate kinase: AGABI1DRAFT_82677.

Adenine ribonucleotide biosynthesis, IMP => ADP,ATP (module M00049, complete in this genome)
1. IMP => N6-(1,2-Dicarboxyethyl)-AMP. GTP + IMP + L-Aspartate <=> GDP + Orthophosphate + N6-(1,2-Dicarboxyethyl)-AMP (R01135, EC 6.3.4.4). Catalysed by adenylosuccinate synthase: AGABI1DRAFT_106065 (AGABI1DRAFT106065).
2. N6-(1,2-Dicarboxyethyl)-AMP => AMP. N6-(1,2-Dicarboxyethyl)-AMP <=> Fumarate + AMP (R01083, EC 4.3.2.2). Catalysed by adenylosuccinate lyase: AGABI1DRAFT_78333 (AGABI1DRAFT78333).
3. AMP <=> ADP. ATP + AMP <=> 2 ADP (R00127, EC 2.7.4.3). Catalysed by adenylate kinase: AGABI1DRAFT_111631 (AGABI1DRAFT111631); adenylate kinase: AGABI1DRAFT_110379 (AGABI1DRAFT110379). Alternatively: Nucleoside triphosphate + AMP <=> NDP + ADP (R00333, EC 2.7.4.10). Catalysed by nucleoside-triphosphate--adenylate kinase: AGABI1DRAFT_97595 (AGABI1DRAFT97595).
4. ADP <=> ATP. ATP + NDP <=> ADP + Nucleoside triphosphate (R00331, EC 2.7.4.6). Catalysed by nucleoside-diphosphate kinase: AGABI1DRAFT_82677.

Guanine ribonucleotide biosynthesis, IMP => GDP,GTP (module M00050, complete in this genome)
1. IMP => Xanthosine 5'-phosphate. IMP + NAD+ + H2O <=> Xanthosine 5'-phosphate + NADH + H+ (R01130, EC 1.1.1.205). Catalysed by IMP dehydrogenase: AGABI1DRAFT_116655 (AGABI1DRAFT116655).
2. Xanthosine 5'-phosphate => GMP. ATP + Xanthosine 5'-phosphate + Ammonia <=> AMP + Diphosphate + GMP (R01230, EC 6.3.5.2). Catalysed by GMP synthase (glutamine-hydrolysing): AGABI1DRAFT_121330 (AGABI1DRAFT121330). Alternatively: ATP + Xanthosine 5'-phosphate + L-Glutamine + H2O <=> AMP + Diphosphate + GMP + L-Glutamate (R01231, EC 6.3.5.2). Catalysed by GMP synthase (glutamine-hydrolysing): AGABI1DRAFT_121330.
3. GMP <=> GDP. ATP + GMP <=> ADP + GDP (R00332, EC 2.7.4.8). Catalysed by guanylate kinase: AGABI1DRAFT_112174 (AGABI1DRAFT112174).
4. GDP <=> GTP. ATP + GDP <=> ADP + GTP (R00330, EC 2.7.4.6). Catalysed by nucleoside-diphosphate kinase: AGABI1DRAFT_82677.

Pyrimidine ribonucleotide biosynthesis, UMP => UDP/UTP,CDP/CTP (module M00052, complete in this genome)
1. UMP <=> UDP. ATP + UMP <=> ADP + UDP (R00158, EC 2.7.4.14). Catalysed by UMP-CMP kinase: AGABI1DRAFT_97858 (AGABI1DRAFT97858).
2. UDP <=> UTP. ATP + UDP <=> ADP + UTP (R00156, EC 2.7.4.6). Catalysed by nucleoside-diphosphate kinase: AGABI1DRAFT_82677.
3. UTP => CTP. ATP + UTP + Ammonia <=> ADP + Orthophosphate + CTP (R00571, EC 6.3.4.2). Catalysed by CTP synthase: AGABI1DRAFT_122174 (AGABI1DRAFT122174). Alternatively: ATP + UTP + L-Glutamine + H2O <=> ADP + Orthophosphate + CTP + L-Glutamate (R00573, EC 6.3.4.2). Catalysed by CTP synthase: AGABI1DRAFT_122174.
4. CTP <=> CDP. ATP + CDP <=> ADP + CTP (R00570, EC 2.7.4.6). Catalysed by nucleoside-diphosphate kinase: AGABI1DRAFT_82677.

Adenine ribonucleotide degradation, AMP => Urate (module M00958, partly present)
1. AMP => IMP. AMP + H2O <=> IMP + Ammonia (R00181, EC 3.5.4.6). Catalysed by AMP deaminase: AGABI1DRAFT_117790 (AGABI1DRAFT117790), AGABI1DRAFT_120906 (AGABI1DRAFT120906).
2. IMP => Inosine. IMP + H2O <=> Inosine + Orthophosphate (R01126, EC 3.1.3.5). Catalysed by 5'-nucleotidase: AGABI1DRAFT_53371 (AGABI1DRAFT53371); 5'/3'-nucleotidase: AGABI1DRAFT_113769 (AGABI1DRAFT113769), AGABI1DRAFT_122782 (AGABI1DRAFT122782).
3. From the substrate of step 1: AMP => Adenosine. AMP + H2O <=> Adenosine + Orthophosphate (R00183, EC 3.1.3.5). Catalysed by 5'-nucleotidase: AGABI1DRAFT_53371; 5'/3'-nucleotidase: AGABI1DRAFT_113769, AGABI1DRAFT_122782.
4. Adenosine => Inosine. Adenosine + H2O <=> Inosine + Ammonia (R01560, EC 3.5.4.4). Catalysed by adenosine deaminase CECR1: AGABI1DRAFT_124938 (AGABI1DRAFT124938), AGABI1DRAFT_68116 (AGABI1DRAFT68116), AGABI1DRAFT_68123 (AGABI1DRAFT68123).
5. Inosine <=> Hypoxanthine. Inosine + Orthophosphate <=> Hypoxanthine + alpha-D-Ribose 1-phosphate (R01863, EC 2.4.2.1). Catalysed by purine-nucleoside phosphorylase: AGABI1DRAFT_121565 (AGABI1DRAFT121565).
6. Hypoxanthine => Xanthine. Reaction R01768 or R01769. No gene is listed for this step.
7. Xanthine => Urate. Reaction R02103 or R02107. No gene is listed for this step.

Guanine ribonucleotide degradation, GMP => Urate (module M00959, partly present)
1. GMP => Guanosine. GMP + H2O <=> Guanosine + Orthophosphate (R01227, EC 3.1.3.5). Catalysed by 5'-nucleotidase: AGABI1DRAFT_53371; 5'/3'-nucleotidase: AGABI1DRAFT_113769, AGABI1DRAFT_122782.
2. Guanosine <=> Guanine. Guanosine + Orthophosphate <=> Guanine + alpha-D-Ribose 1-phosphate (R02147, EC 2.4.2.1). Catalysed by purine-nucleoside phosphorylase: AGABI1DRAFT_121565.
3. Guanine => Xanthine. Guanine + H2O <=> Xanthine + Ammonia (R01676, EC 3.5.4.3). Catalysed by guanine deaminase: AGABI1DRAFT_68112 (AGABI1DRAFT68112), AGABI1DRAFT_71823 (AGABI1DRAFT71823).
4. Xanthine => Urate. Reaction R02103 or R02107. No gene is listed for this step.

Further reactions
ADP => AMP. ADP + H2O <=> AMP + Orthophosphate (R00122, EC 3.6.1.5). Catalysed by Golgi apyrase: AGABI1DRAFT_117868 (AGABI1DRAFT117868).
GDP => GMP. GDP + H2O <=> GMP + Orthophosphate (R00328, EC 3.6.1.5). Catalysed by Golgi apyrase: AGABI1DRAFT_117868.
dGMP => Deoxyguanosine. dGMP + H2O <=> Deoxyguanosine + Orthophosphate (R01968, EC 3.1.3.5, 3.1.3.89). Catalysed by 5'-nucleotidase: AGABI1DRAFT_53371; 5'/3'-nucleotidase: AGABI1DRAFT_113769, AGABI1DRAFT_122782; 5'-deoxynucleotidase: AGABI1DRAFT_35589 (AGABI1DRAFT35589).
Deoxyguanosine <=> Guanine. Deoxyguanosine + Orthophosphate <=> Guanine + 2-Deoxy-D-ribose 1-phosphate (R01969, EC 2.4.2.1). Catalysed by purine-nucleoside phosphorylase: AGABI1DRAFT_121565.
dGMP <=> dGDP. ATP + dGMP <=> ADP + dGDP (R02090, EC 2.7.4.8). Catalysed by guanylate kinase: AGABI1DRAFT_112174.
CDP => CMP. CDP + H2O <=> CMP + Orthophosphate (R00514, EC 3.6.1.5). Catalysed by Golgi apyrase: AGABI1DRAFT_117868.
Uracil => UMP. UMP + Diphosphate <=> Uracil + 5-Phospho-alpha-D-ribose 1-diphosphate (R00966, EC 2.4.2.9). Catalysed by uracil phosphoribosyltransferase: AGABI1DRAFT_112259 (AGABI1DRAFT112259), AGABI1DRAFT_113381 (AGABI1DRAFT113381).
UMP => Uridine. UMP + H2O <=> Uridine + Orthophosphate (R00963, EC 3.1.3.5). Catalysed by 5'-nucleotidase: AGABI1DRAFT_53371; 5'/3'-nucleotidase: AGABI1DRAFT_113769, AGABI1DRAFT_122782.
Uridine => UMP. ATP + Uridine <=> ADP + UMP (R00964, EC 2.7.1.48). Catalysed by uridine kinase: AGABI1DRAFT_59874 (AGABI1DRAFT59874).
Uridine => UMP. GTP + Uridine <=> GDP + UMP (R00968, EC 2.7.1.48). Catalysed by uridine kinase: AGABI1DRAFT_59874.
Uridine => Uracil. Uridine + H2O <=> Uracil + D-Ribose (R01080, EC 3.2.2.3). Catalysed by uridine nucleosidase: AGABI1DRAFT_123493 (AGABI1DRAFT123493).
Uridine <=> Uracil. Uridine + Orthophosphate <=> Uracil + alpha-D-Ribose 1-phosphate (R01876, EC 2.4.2.3). Catalysed by uridine phosphorylase: AGABI1DRAFT_115113 (AGABI1DRAFT115113).
CMP => Cytidine. CMP + H2O <=> Cytidine + Orthophosphate (R00511, EC 3.1.3.5). Catalysed by 5'-nucleotidase: AGABI1DRAFT_53371; 5'/3'-nucleotidase: AGABI1DRAFT_113769, AGABI1DRAFT_122782.
Cytidine => CMP. ATP + Cytidine <=> ADP + CMP (R00513, EC 2.7.1.48). Catalysed by uridine kinase: AGABI1DRAFT_59874.
CMP <=> CDP. ATP + CMP <=> ADP + CDP (R00512, EC 2.7.4.14). Catalysed by UMP-CMP kinase: AGABI1DRAFT_97858.
Cytidine => CMP. GTP + Cytidine <=> GDP + CMP (R00517, EC 2.7.1.48). Catalysed by uridine kinase: AGABI1DRAFT_59874.
Cytidine => Uridine. Cytidine + H2O <=> Uridine + Ammonia (R01878, EC 3.5.4.5). Catalysed by cytidine deaminase: AGABI1DRAFT_69771 (AGABI1DRAFT69771).
dCMP => dUMP. dCMP + H2O <=> dUMP + Ammonia (R01663, EC 3.5.4.12). Catalysed by dCMP deaminase: AGABI1DRAFT_124430 (AGABI1DRAFT124430).
dUMP => dUDP. ATP + dUMP <=> ADP + dUDP (R02098, EC 2.7.4.9). Catalysed by dTMP kinase: AGABI1DRAFT_79501.
dUMP => Deoxyuridine. dUMP + H2O <=> Deoxyuridine + Orthophosphate (R02102, EC 3.1.3.5, 3.1.3.89). Catalysed by 5'-nucleotidase: AGABI1DRAFT_53371; 5'/3'-nucleotidase: AGABI1DRAFT_113769, AGABI1DRAFT_122782; 5'-deoxynucleotidase: AGABI1DRAFT_35589.
dCMP => Deoxycytidine. dCMP + H2O <=> Deoxycytidine + Orthophosphate (R01664, EC 3.1.3.5, 3.1.3.89). Catalysed by 5'-nucleotidase: AGABI1DRAFT_53371; 5'/3'-nucleotidase: AGABI1DRAFT_113769, AGABI1DRAFT_122782; 5'-deoxynucleotidase: AGABI1DRAFT_35589.
dCMP <=> dCDP. ATP + dCMP <=> ADP + dCDP (R01665, EC 2.7.4.14). Catalysed by UMP-CMP kinase: AGABI1DRAFT_97858.
Deoxycytidine => Deoxyuridine. Deoxycytidine + H2O <=> Deoxyuridine + Ammonia (R02485, EC 3.5.4.5). Catalysed by cytidine deaminase: AGABI1DRAFT_69771.
dTMP => Thymidine. dTMP + H2O <=> Thymidine + Orthophosphate (R01569, EC 3.1.3.5, 3.1.3.89). Catalysed by 5'-nucleotidase: AGABI1DRAFT_53371; 5'/3'-nucleotidase: AGABI1DRAFT_113769, AGABI1DRAFT_122782; 5'-deoxynucleotidase: AGABI1DRAFT_35589.
dTDP => dTMP. dTDP + H2O <=> dTMP + Orthophosphate (R02092, EC 3.6.1.5). Catalysed by Golgi apyrase: AGABI1DRAFT_117868.
dTTP => dTDP. dTTP + H2O <=> dTDP + Orthophosphate (R02095, EC 3.6.1.5). Catalysed by Golgi apyrase: AGABI1DRAFT_117868.
Adenosine <=> AMP. ATP + Adenosine <=> ADP + AMP (R00185, EC 2.7.1.20). Catalysed by adenosine kinase: AGABI1DRAFT_124631 (AGABI1DRAFT124631).
Adenosine <=> Adenine. Adenosine + Orthophosphate <=> Adenine + alpha-D-Ribose 1-phosphate (R01561, EC 2.4.2.1). Catalysed by purine-nucleoside phosphorylase: AGABI1DRAFT_121565.
Xanthosine 5'-phosphate => Xanthosine. Xanthosine 5'-phosphate + H2O <=> Xanthosine + Orthophosphate (R02719, EC 3.1.3.5). Catalysed by 5'-nucleotidase: AGABI1DRAFT_53371; 5'/3'-nucleotidase: AGABI1DRAFT_113769, AGABI1DRAFT_122782.
Xanthosine <=> Xanthine. Xanthosine + Orthophosphate <=> Xanthine + alpha-D-Ribose 1-phosphate (R02297, EC 2.4.2.1). Catalysed by purine-nucleoside phosphorylase: AGABI1DRAFT_121565.
ATP => ADP. ATP + H2O <=> ADP + Orthophosphate (R00086, EC 3.6.1.5). Catalysed by Golgi apyrase: AGABI1DRAFT_117868.
GTP => GDP. GTP + H2O <=> GDP + Orthophosphate (R00335, EC 3.6.1.5). Catalysed by Golgi apyrase: AGABI1DRAFT_117868.
UTP => UDP. UTP + H2O <=> UDP + Orthophosphate (R00159, EC 3.6.1.5). Catalysed by Golgi apyrase: AGABI1DRAFT_117868.
CTP => CDP. CTP + H2O <=> CDP + Orthophosphate (R00569, EC 3.6.1.5). Catalysed by Golgi apyrase: AGABI1DRAFT_117868.
XTP => Xanthosine 5'-phosphate. XTP + H2O <=> Xanthosine 5'-phosphate + Diphosphate (R02720, EC 3.6.1.66). Catalysed by XTP/dITP diphosphohydrolase: AGABI1DRAFT_116450 (AGABI1DRAFT116450).
dIDP <=> dITP. ATP + dIDP <=> ADP + dITP (R03530, EC 2.7.4.6). Catalysed by nucleoside-diphosphate kinase: AGABI1DRAFT_82677.
dITP => 2'-Deoxyinosine 5'-phosphate. dITP + H2O <=> 2'-Deoxyinosine 5'-phosphate + Diphosphate (R03531, EC 3.6.1.66). Catalysed by XTP/dITP diphosphohydrolase: AGABI1DRAFT_116450.
2'-Deoxyinosine 5'-phosphate => Deoxyinosine. 2'-Deoxyinosine 5'-phosphate + H2O <=> Deoxyinosine + Orthophosphate (R12958, EC 3.1.3.5, 3.1.3.89). Catalysed by 5'-nucleotidase: AGABI1DRAFT_53371; 5'/3'-nucleotidase: AGABI1DRAFT_113769, AGABI1DRAFT_122782; 5'-deoxynucleotidase: AGABI1DRAFT_35589.
Deoxyinosine <=> Hypoxanthine. Deoxyinosine + Orthophosphate <=> Hypoxanthine + 2-Deoxy-D-ribose 1-phosphate (R02748, EC 2.4.2.1). Catalysed by purine-nucleoside phosphorylase: AGABI1DRAFT_121565.
ITP => IDP. ITP + H2O <=> IDP + Orthophosphate (R00719, EC 3.6.1.5). Catalysed by Golgi apyrase: AGABI1DRAFT_117868.
IDP <=> ITP. ATP + IDP <=> ADP + ITP (R00722, EC 2.7.4.6). Catalysed by nucleoside-diphosphate kinase: AGABI1DRAFT_82677.
IDP => IMP. IDP + H2O <=> IMP + Orthophosphate (R00961, EC 3.6.1.5). Catalysed by Golgi apyrase: AGABI1DRAFT_117868.
dAMP <=> dADP. ATP + dAMP <=> ADP + dADP (R01547, EC 2.7.4.3). Catalysed by adenylate kinase: AGABI1DRAFT_111631; adenylate kinase: AGABI1DRAFT_110379.
dAMP => Deoxyadenosine. dAMP + H2O <=> Deoxyadenosine + Orthophosphate (R02088, EC 3.1.3.5, 3.1.3.89). Catalysed by 5'-nucleotidase: AGABI1DRAFT_53371; 5'/3'-nucleotidase: AGABI1DRAFT_113769, AGABI1DRAFT_122782; 5'-deoxynucleotidase: AGABI1DRAFT_35589.
Deoxyadenosine => Deoxyinosine. Deoxyadenosine + H2O <=> Deoxyinosine + Ammonia (R02556, EC 3.5.4.4). Catalysed by adenosine deaminase CECR1: AGABI1DRAFT_124938, AGABI1DRAFT_68116, AGABI1DRAFT_68123.
Deoxyadenosine <=> Adenine. Deoxyadenosine + Orthophosphate <=> Adenine + 2-Deoxy-D-ribose 1-phosphate (R02557, EC 2.4.2.1). Catalysed by purine-nucleoside phosphorylase: AGABI1DRAFT_121565.

Modules complete in this genome
Adenine ribonucleotide biosynthesis, IMP => ADP,ATP (M00049)
Guanine ribonucleotide biosynthesis, IMP => GDP,GTP (M00050)
Pyrimidine ribonucleotide biosynthesis, UMP => UDP/UTP,CDP/CTP (M00052)
Deoxyribonucleotide biosynthesis, ADP/GDP/CDP/UDP => dATP/dGTP/dCTP/dUTP (M00053)
Pyrimidine deoxyribonucleotide biosynthesis, UDP => dTTP (M00938)
